One subsystem of GCF_964252455.1 (pascalaldo/bigg_models_data), a genome-scale metabolic model of an organism or community that the file does not name: 11 reactions and 9 genes.
The model file names no subsystems; reactions are grouped by the subsystem or pathway that their identifiers have in BiGG, VMH, KEGG or MetaCyc, so a group may be only a fragment of its pathway.

reaction | equation | compartment | EC | gene rule | PMID
Cardiolipin synthase (n-C16:0) | 2 Phosphatidylglycerol (dihexadecanoyl, n-C16:0) <=> Cardiolipin (tetrahexadecanoyl, n-C16:0) + Glycerol | cytosol | - | CLOINNGCF_964252455_16270 | -
CLS | CDP-1,2-dihexadecanoylglycerol + Phosphatidylglycerol (dihexadecanoyl, n-C16:0) <=> Cardiolipin (tetrahexadecanoyl, n-C16:0) + CMP + H+ | cytosol | - | - | -
Diacylglycerol kinase (n-C16:0) | 1,2-Diacyl-sn-glycerol (dihexadecanoyl, n-C16:0) + ATP => ADP + H+ + 1,2-dihexadecanoyl-sn-glycerol 3-phosphate | cytosol | 2.7.1.107 | CLOINNGCF_964252455_01775 | -
CDP-diacylglycerol synthetase (n-C16:0) | CTP + H+ + 1,2-dihexadecanoyl-sn-glycerol 3-phosphate => CDP-1,2-dihexadecanoylglycerol + Diphosphate | cytosol | 2.7.7.41 | CLOINNGCF_964252455_01020 or CLOINNGCF_964252455_09080 | -
Phosphatidylglycerol synthase (n-C16:0) | CDP-1,2-dihexadecanoylglycerol + Glycerol 3-phosphate => CMP + H+ + Phosphatidylglycerophosphate (dihexadecanoyl, n-C16:0) | cytosol | 2.7.8.5 | CLOINNGCF_964252455_16045 | -
Glycerol 3 phosphate dehydrogenase  NAD | Dihydroxyacetone phosphate + H+ + NADH <=> Glycerol 3-phosphate + NAD+ | cytosol | 1.1.1.8, 1.1.1.94 | CLOINNGCF_964252455_01630 or CLOINNGCF_964252455_09335 or CLOINNGCF_964252455_14920 | -
Phosphatidylglycerol phosphate phosphatase (periplasm, n-C16:0) | H2O + Phosphatidylglycerophosphate (dihexadecanoyl, n-C16:0) => Phosphatidylglycerol (dihexadecanoyl, n-C16:0) + Phosphate | periplasm | 3.1.3.27 | - | -
Cardiolipin synthase (periplasmic, n-C16:0) | 2 Phosphatidylglycerol (dihexadecanoyl, n-C16:0) <=> Cardiolipin (tetrahexadecanoyl, n-C16:0) + Glycerol | periplasm | - | - | -
Cardiolipin hydrolase (periplasm, n-C16:0) | Cardiolipin (tetrahexadecanoyl, n-C16:0) + H2O => H+ + 1,2-dihexadecanoyl-sn-glycerol 3-phosphate + Phosphatidylglycerol (dihexadecanoyl, n-C16:0) | periplasm | - | - | -
Phosphatidate phosphatase (periplasmic, n-C16:0) | H2O + 1,2-dihexadecanoyl-sn-glycerol 3-phosphate => 1,2-Diacyl-sn-glycerol (dihexadecanoyl, n-C16:0) + Phosphate | periplasm | 3.1.3.4 | - | -
Sulfite reductase | 5 H+ + 3 NADH + Sulfite => 3 H2O + Hydrogen sulfide + 3 NAD+ | cytosol | - | CLOINNGCF_964252455_04620 | -

Genes: CLOINNGCF_964252455_16270, CLOINNGCF_964252455_01775, CLOINNGCF_964252455_01020, CLOINNGCF_964252455_09080, CLOINNGCF_964252455_01630, CLOINNGCF_964252455_09335, CLOINNGCF_964252455_14920, CLOINNGCF_964252455_16045, CLOINNGCF_964252455_04620

Subsystem: Glycerophospholipid metabolism